Path2Models BMID000000140562: Pyrimidine metabolism
Organism: Geobacter sulfurreducens (strain ATCC 51573 / DSM 12127 / PCA)
56 reactions and 61 genes.
The model assigns no subsystems; reactions are grouped by the KEGG pathway of their KEGG reaction, so a group may be only a fragment of its pathway. Arrows are two-way because the pipeline did not curate directions.

reaction | equation | compartment | EC | gene rule | PMID
ATP:UMP phosphotransferase | UDP + ADP <-> ATP + UMP(2-) | intracellular | 2.7.4.14, 2.7.4.22, 2.7.4.25, 2.7.4.4 | GSU1919 or GSU2605 or MetaCyc_GH27_1949_MONOMER or MetaCyc_GH27_2639_MONOMER | -
UMP:diphosphate phospho-alpha-D-ribosyltransferase | uracil + 5-phosphoribosyl diphosphate <-> diphosphate(3-) + UMP(2-) | intracellular | 2.4.2.9 | GSU0933 or GSU1270 or MetaCyc_GH27_1279_MONOMER or MetaCyc_GH27_942_MONOMER | -
Orotidine-5'-phosphate:diphosphate phospho-alpha-D-ribosyl-transferase | orotate + 5-phosphoribosyl diphosphate <-> diphosphate(3-) + orotidine 5'-phosphate(3-) | intracellular | 2.4.2.10 | GSU1637 or MetaCyc_GH27_1655_MONOMER | -
orotidine-5'-phosphate carboxy-lyase (UMP-forming) | H(+) + orotidine 5'-phosphate(3-) <-> CO(2) + UMP(2-) | intracellular | 4.1.1.23 | GSU1461 or MetaCyc_GH27_1472_MONOMER | -
Uridine 5'-monophosphate phosphohydrolase | H2O + UMP(2-) <-> uridine + phosphate | intracellular | 3.1.3.1, 3.1.3.2, 3.1.3.25, 3.1.3.31, 3.1.3.5, 3.1.4.16 | GSU1523 | -
Uridine:phosphate alpha-D-ribosyltransferase | uridine + phosphate <-> uracil + alpha-D-ribose 1-phosphate(2-) | intracellular | 2.4.2.2, 2.4.2.3 | GSU1663 | -
Cytosine aminohydrolase | H(+) + H2O + cytosine <-> NH4(+) + uracil | intracellular | 3.5.4.1 | - | -
UTP:ammonia ligase (ADP-forming) | 2 H(+) + CTP(3-) + ADP + phosphate <-> UTP (3-) + NH4(+) + ATP | intracellular | 6.3.4.2 | GSU1895 | -
dCMP aminohydrolase | H(+) + H2O + dCMP(2-) <-> NH4(+) + dUMP | intracellular | 3.5.4.12, 3.5.4.14 | GSU1686 or MetaCyc_GH27_69_MONOMER or MetaCyc_GH27_1703_MONOMER | -
5,10-methylenetetrahydrofolate,NADPH:dUMP C-methyltransferase | H(+) + (6R)-5,10-methylenetetrahydrofolate + dUMP + NADPH <-> dTMP + NADP(+) + (6S)-5,6,7,8-tetrahydrofolate | intracellular | 2.1.1.148 | GSU3106 or MetaCyc_GH27_3147_MONOMER | -
ATP:dTMP phosphotransferase | dTDP + ADP <-> dTMP + ATP | intracellular | 2.7.4.12, 2.7.4.9 | GSU2229 or MetaCyc_GH27_2261_MONOMER | -
Thymidylate 5'-phosphohydrolase | H2O + dTMP <-> thymidine + phosphate | intracellular | 3.1.3.35, 3.1.3.5 | GSU1523 | -
ATP:thymidine 5'-phosphotransferase | H(+) + dTMP + ADP <-> ATP + thymidine | intracellular | 2.7.1.21 | - | -
thymidine:phosphate deoxy-alpha-D-ribosyltransferase | thymidine + phosphate <-> thymine + 2-deoxy-alpha-D-ribose 1-phosphate(2-) | intracellular | 2.4.2.2, 2.4.2.4 | - | -
5,10-Methylenetetrahydrofolate:dUMP C-methyltransferase | (6R)-5,10-methylenetetrahydrofolate + dUMP <-> dTMP + dihydrofolate(2-) | intracellular | 2.1.1.45 | - | -
NADPH:oxidized-thioredoxin oxidoreductase | H(+) + thioredoxin disulfide + NADPH <-> thioredoxin + NADP(+) | intracellular | 1.6.4.5, 1.8.1.9 | GSU0488 or MetaCyc_GH27_493_MONOMER | -
2'-Deoxyuridine 5'-diphosphate:oxidized-thioredoxin 2'-oxidoreductase | thioredoxin + UDP <-> thioredoxin disulfide + H2O + dUDP | intracellular | 1.17.4.1 | GSU1871 | -
ATP:dUDP phosphotransferase | H(+) + ATP + dUDP <-> dUTP(3-) + ADP | intracellular | 2.7.4.6 | GSU1110 or MetaCyc_GH27_1117_MONOMER | -
dUTP nucleotidohydrolase | H2O + dUTP(3-) <-> H(+) + diphosphate(3-) + dUMP | intracellular | 3.6.1.19, 3.6.1.23 | GSU1595 or GSU1794 or MetaCyc_GH27_1612_MONOMER | -
ATP:dUMP phosphotransferase | dUDP + ADP <-> dUMP + ATP | intracellular | 2.7.4.14, 2.7.4.22, 2.7.4.25, 2.7.4.4, 2.7.4.9, 2.7.4.- | GSU2229 | -
UTP:RNA uridylyltransferase | diphosphate(3-) + A 3'-phosphopolynucleotide <-> UTP (3-) + A 3'-phosphopolynucleotide | intracellular | 2.7.7.48, 2.7.7.52, 2.7.7.6 | GSU2237 or GSU2831 or GSU2863 | -
polyribonucleotide:phosphate uridylyltransferase | UDP + A 3'-phosphopolynucleotide <-> A 3'-phosphopolynucleotide + phosphate | intracellular | 2.7.7.8 | GSU1593 | -
CTP:RNA cytidylyltransferase (DNA-directed) | A 3'-phosphopolynucleotide + CTP(3-) <-> diphosphate(3-) + A 3'-phosphopolynucleotide | intracellular | 2.7.7.48, 2.7.7.6 | GSU2237 or GSU2831 or GSU2863 | -
polyribonucleotide:phosphate cytidylyltransferase | CDP + A 3'-phosphopolynucleotide <-> A 3'-phosphopolynucleotide + phosphate | intracellular | 2.7.7.8 | GSU1593 | -
Deoxycytidine triphosphate:DNA deoxynucleotidyltransferase (DNA-directed) | diphosphate(3-) + DNA <-> dCTP(3-) + DNA | intracellular | 2.7.7.7 | GSU0001 or GSU0094 or GSU0541 or GSU1383 or GSU1401 or GSU2207 or GSU2230 | -
ATP:dCDP phosphotransferase | H(+) + ATP + dCDP <-> dCTP(3-) + ADP | intracellular | 2.7.4.6 | GSU1110 or MetaCyc_GH27_1117_MONOMER | -
dCTP aminohydrolase | H(+) + H2O + dCTP(3-) <-> NH4(+) + dUTP(3-) | intracellular | 3.5.4.13, 3.5.4.14 | - | -
Cytidine aminohydrolase | H(+) + H2O + cytidine <-> NH4(+) + uridine | intracellular | 3.5.4.5 | MetaCyc_GH27_69_MONOMER or MetaCyc_GH27_1703_MONOMER | -
GTP:uridine 5'-phosphotransferase | H(+) + uridine + GTP <-> H(+) + GDP(2-) + UMP(2-) | intracellular | 2.7.1.48 | - | -
GTP:cytidine 5'-phosphotransferase | H(+) + cytidine + GTP <-> H(+) + GDP(2-) + CMP | intracellular | 2.7.1.-, 2.7.1.48 | - | -
Uridine triphosphate pyrophosphohydrolase | H(+) + diphosphate(3-) + UMP(2-) <-> UTP (3-) + H2O | intracellular | 3.1.3.31, 3.1.4.1, 3.6.1.19, 3.6.1.23, 3.6.1.8, 3.6.1.9 | GSU1794 | -
ATP:UDP phosphotransferase | H(+) + UDP + ATP <-> UTP (3-) + ADP | intracellular | 2.7.4.6 | GSU1110 | -
UTP:L-glutamine amido-ligase (ADP-forming) | 2 H(+) + CTP(3-) + ADP + L-glutamate + phosphate <-> UTP (3-) + H2O + ATP + L-glutamine zwitterion | intracellular | 6.3.4.2 | GSU1895 or MetaCyc_GH27_1925_MONOMER | -
hydrogen-carbonate:L-glutamine amido-ligase (ADP-forming, carbamate-phosphorylating) | H2O + 2 ATP + L-glutamine zwitterion + bicarbonate <-> 2 H(+) + carbamoyl phosphate(2-) + 2 ADP + L-glutamate + phosphate | intracellular | 6.3.5.5 | GSU1273 or GSU1276 or MetaCyc_GH27_1282_MONOMER or MetaCyc_GH27_1285_MONOMER | -
carbamoyl-phosphate:L-aspartate carbamoyltransferase | H(+) + N-carbamoyl-L-aspartate(2-) + phosphate <-> carbamoyl phosphate(2-) + L-aspartate(1-) | intracellular | 2.1.3.2 | GSU1271 or MetaCyc_GH27_1280_MONOMER | -
UTP phosphohydrolase | H(+) + H(+) + UDP + phosphate <-> UTP (3-) + H2O | intracellular | 3.1.3.31, 3.1.3.8, 3.6.1.15, 3.6.1.28, 3.6.1.3, 3.6.1.39, 3.6.1.5, 3.6.1.6, 3.6.1.9, 3.6.3.44, 3.6.4.1, 3.6.4.12, 3.6.4.13, 3.6.4.2, 3.6.4.8, 3.6.4.9 | MetaCyc_GH27_1819_MONOMER | -
UDP phosphohydrolase | UDP + H2O <-> H(+) + UMP(2-) + phosphate | intracellular | 3.1.3.31, 3.6.1.15, 3.6.1.22, 3.6.1.42, 3.6.1.5, 3.6.1.6, 3.6.1.9, 3.6.4.9 | - | -
ATP:uridine 5'-phosphotransferase | H(+) + ADP + UMP(2-) <-> uridine + ATP | intracellular | 2.7.1.48 | - | -
deoxythymidine triphosphate:DNA deoxynucleotidyltransferase (DNA-directed) | diphosphate(3-) + DNA <-> dTTP(3-) + DNA | intracellular | 2.7.7.7 | GSU0001 or GSU0094 or GSU0541 or GSU1383 or GSU1401 or GSU2207 or GSU2230 | -
ATP:dTDP phosphotransferase | H(+) + dTDP + ATP <-> dTTP(3-) + ADP | intracellular | 2.7.4.6 | GSU1110 or MetaCyc_GH27_1117_MONOMER | -
2'-Deoxycytidine diphosphate:oxidized-thioredoxin 2'-oxidoreductase | thioredoxin + CDP <-> thioredoxin disulfide + H2O + dCDP | intracellular | 1.17.4.1 | GSU1871 or MetaCyc_GH27_1901_MONOMER | -
ATP:dCMP phosphotransferase | dCDP + ADP <-> dCMP(2-) + ATP | intracellular | 2.7.4.14, 2.7.4.25, 2.7.4.- | GSU2605 or MetaCyc_GH27_2639_MONOMER | -
2'-Deoxycytidine 5'-monophosphate phosphohydrolase | H2O + dCMP(2-) <-> 2'-deoxycytidine + phosphate | intracellular | 3.1.3.-, 3.1.3.5 | GSU1523 | -
dCDP nucleotidohydrolase | H2O + dCDP <-> H(+) + dCMP(2-) + phosphate | intracellular | 3.6.1.12, 3.6.1.15, 3.6.1.19, 3.6.1.6, 3.6.1.9 | GSU2605 | -
uracil hydro-lyase (adding D-ribose 5-phosphate;pseudouridine-5'-phosphate-forming) | H2O + pseudouridine 5'-phosphate(2-) <-> uracil + D-ribose 5-phosphate | intracellular | 3.2.-.-, 4.2.1.70 | MetaCyc_GH27_87_MONOMER or MetaCyc_GH27_680_MONOMER or MetaCyc_GH27_1413_MONOMER or MetaCyc_GH27_1608_MONOMER or MetaCyc_GH27_2918_MONOMER or MetaCyc_GH27_3201_MONOMER | -
(S)-dihydroorotate:fumarate oxidoreductase | orotate + succinate(2-) <-> (S)-dihydroorotate + fumarate(2-) | intracellular | 1.3.98.1 | GSU1755 or MetaCyc_GH27_1773_MONOMER | -
(S)-dihydroorotate amidohydrolase | H2O + (S)-dihydroorotate <-> H(+) + N-carbamoyl-L-aspartate(2-) | intracellular | 3.5.2.3 | GSU1272 or MetaCyc_GH27_1281_MONOMER | -
(S)-dihydroorotate:quinone oxidoreductase | orotate + a quinol <-> a quinone + (S)-dihydroorotate | intracellular | 1.3.5.2 | GSU1755 | -
(S)-dihydroorotate:NAD+ oxidoreductase | H(+) + NADH(2-) + orotate <-> (S)-dihydroorotate + NAD(+) | intracellular | 1.3.1.14, 1.3.3.2, 1.3.99.11 | GSU1755 or MetaCyc_GH27_1774_MONOMER | -
Cytidine-5'-monophosphate phosphohydrolase | H2O + CMP <-> cytidine + phosphate | intracellular | 3.1.3.1, 3.1.3.2, 3.1.3.5 | GSU1523 | -
ATP:cytidine 5'-phosphotransferase | H(+) + CMP + ADP <-> ATP + cytidine | intracellular | 2.7.1.-, 2.7.1.48, 2.7.1.76 | - | -
ATP:pseudouridine 5'-phosphotransferase | H(+) + pseudouridine 5'-phosphate(2-) + ADP <-> ATP + pseudouridine | intracellular | 2.7.1.83 | - | -
ATP:CDP phosphotransferase | H(+) + CDP + ATP <-> CTP(3-) + ADP | intracellular | 2.7.4.3, 2.7.4.6 | GSU1110 or MetaCyc_GH27_1117_MONOMER | -
CTP phosphohydrolase | H2O + CTP(3-) <-> H(+) + CDP + phosphate | intracellular | 3.1.3.2, 3.1.3.8, 3.1.4.16, 3.1.4.37, 3.6.1.15, 3.6.1.28, 3.6.1.3, 3.6.1.5, 3.6.1.6, 3.6.1.9, 3.6.3.44, 3.6.4.1, 3.6.4.12, 3.6.4.13, 3.6.4.2, 3.6.4.8, 3.6.4.9 | - | -
ATP:CMP phosphotransferase | CDP + ADP <-> ATP + CMP | intracellular | 2.7.4.14, 2.7.4.25, 2.7.4.3 | GSU2605 or MetaCyc_GH27_2639_MONOMER | -
CDP phosphohydrolase | H2O + CDP <-> H(+) + CMP + phosphate | intracellular | 3.1.3.2, 3.1.3.31, 3.1.4.16, 3.1.4.37, 3.6.1.15, 3.6.1.5, 3.6.1.6, 3.6.1.9, 3.6.4.9 | - | -

Genes: GSU1871, GSU1919, GSU2605, MetaCyc_GH27_1949_MONOMER, MetaCyc_GH27_2639_MONOMER, GSU3106, MetaCyc_GH27_3147_MONOMER, GSU1273, GSU1276, MetaCyc_GH27_1282_MONOMER, MetaCyc_GH27_1285_MONOMER, GSU1271, MetaCyc_GH27_1280_MONOMER, GSU1272, MetaCyc_GH27_1281_MONOMER, GSU1755, MetaCyc_GH27_1773_MONOMER, GSU1637, MetaCyc_GH27_1655_MONOMER, GSU1593, GSU2237, GSU2831, GSU2863, GSU1110, GSU1895, MetaCyc_GH27_1925_MONOMER, GSU0933, GSU1270, MetaCyc_GH27_1279_MONOMER, MetaCyc_GH27_942_MONOMER, GSU1523, GSU1663, MetaCyc_GH27_1117_MONOMER, GSU0488, MetaCyc_GH27_493_MONOMER, MetaCyc_GH27_1901_MONOMER, GSU0001, GSU0094, GSU0541, GSU1383, GSU1401, GSU2207, GSU2230, GSU1686, MetaCyc_GH27_69_MONOMER, MetaCyc_GH27_1703_MONOMER, GSU1595, GSU1794, MetaCyc_GH27_1612_MONOMER, GSU2229, MetaCyc_GH27_2261_MONOMER, GSU1461, MetaCyc_GH27_1472_MONOMER, MetaCyc_GH27_1774_MONOMER, MetaCyc_GH27_87_MONOMER, MetaCyc_GH27_680_MONOMER, MetaCyc_GH27_1413_MONOMER, MetaCyc_GH27_1608_MONOMER, MetaCyc_GH27_2918_MONOMER, MetaCyc_GH27_3201_MONOMER, MetaCyc_GH27_1819_MONOMER